One subsystem of Path2Models BMID000000140296, a genome-scale metabolic model of Paludibacter propionicigenes (strain DSM 17365 / JCM 13257 / WB4): 1 reaction and 3 genes.
The model assigns no subsystems; reactions are grouped by the KEGG pathway of their KEGG reaction, so a group may be only a fragment of its pathway. Arrows are two-way because the pipeline did not curate directions.

reaction | equation | compartment | EC | gene rule | PMID
(1S,2R)-1-C-(indol-3-yl)glycerol 3-phosphate D-glyceraldehyde-3-phosphate-lyase | indole + D-glyceraldehyde 3-phosphate <=> (1S,2R)-1-C-(indol-3-yl)glycerol 3-phosphate(2-) | intracellular | 4.1.2.8, 4.2.1.20 | Palpr_2896 or MetaCyc_GHIQ_2951_MONOMER or MetaCyc_GHIQ_2957_MONOMER | -

Subsystem: Benzoxazinoid biosynthesis